Nicotinate and nicotinamide metabolism in an organism or community that the file does not name
Subsystem of PSTv4_post_ensemble1 (gregmedlock/psy_recon), a genome-scale metabolic model of an organism or community that the file does not name. It holds 3 reactions and 3 genes.

- NAD + NADPH <=> NADH + NADP in the cytosol. NAD transhydrogenase (soluble) (EC 1.6.1.1, 1.6.1.2), encoded by PSPTO_2106.
- Nicotinamide ribonucleotide + ATP <=> NAD + PPi in the cytosol. nicotinamide-nucleotide adenylyltransferase (EC 2.7.7.1, 2.7.7.18), encoded by PSPTO_4828.
- NAC + H+ + PRPP => Nicotinate ribonucleotide + PPi in the cytosol. NAPRTase (EC 6.3.4.21), encoded by PSPTO_4921.